A KEGG organism pathway
Organism: Methanothermobacter sp. EMTCatA1 (Prokaryotes > Archaea > Methanobacteriota > Methanothermobacter)
Derived from the reference map by orthology, which does not show that the pathway is active here.

[Genes]
  dnaG (tca_00856): DNA primase [K02316; EC 2.7.7.101]
  rnhB (tca_00984): Ribonuclease HII [K03470; EC 3.1.26.4]
  polB_1 (tca_00189): DNA polymerase II [K02319; EC 2.7.7.7]
  polB_2 (tca_01165): DNA polymerase II [K02319; EC 2.7.7.7]
  cpdA_3 (tca_01358): 3',5'-cyclic adenosine monophosphate phosphodiesterase CpdA [K02323; EC 2.7.7.7]
  tca_01484: hypothetical protein [K02322; EC 2.7.7.7]
  tca_01716: hypothetical protein [K10726; EC 5.6.2.3]
  tca_00553: hypothetical protein [K02683; EC 2.7.7.102]
  tca_00554: hypothetical protein [K18882]
  tca_01338: hypothetical protein [K07466]
  tca_01266: hypothetical protein [K04802]
  dnaX (tca_00221): DNA polymerase III subunit tau [K04801]
  ruvB_1 (tca_00220): Holliday junction ATP-dependent DNA helicase RuvB [K04800]
  tca_01583: hypothetical protein [K04799; EC 3.1.-.-]
  ligB (tca_01529): DNA ligase B [K10747; EC 6.5.1.1, 6.5.1.6, 6.5.1.7]

This pathway is DNA replication - Methanothermobacter sp. EMTCatA1.
KEGG pathway mete03030
Class: Genetic Information Processing > Replication and repair
